One subsystem of Path2Models BMID000000141836, a genome-scale metabolic model of Bacillus subtilis (strain 168): 2 reactions and 1 gene.
The model assigns no subsystems; reactions are grouped by the KEGG pathway of their KEGG reaction, so a group may be only a fragment of its pathway. Arrows are two-way because the pipeline did not curate directions.

- squalene <=> hop-22(29)-ene in the intracellular. squalene mutase (cyclizing) (EC 5.4.99.17), encoded by sqhC. KEGG R07322.
- H2O + squalene <=> hopan-22-ol in the intracellular. squalene mutase (cyclizing) (EC 4.2.1.129, 5.4.99.17), encoded by sqhC. KEGG R07323.

Subsystem: Sesquiterpenoid and triterpenoid biosynthesis